# Metabolic pathways - Setaria viridis (green foxtail) (part 7 of 11)
KEGG pathway svs01100
Organism: Setaria viridis (green foxtail) (Eukaryotes > Plants > Monocots > Grass family)
Projected from a reference pathway through KEGG orthologs, so not all of it need apply to this organism.
Only part of this genome's gene assignments is listed here.

Further reactions
- 1D-myo-Inositol 3-phosphate <=> myo-Inositol. 1D-myo-Inositol 3-phosphate + H2O <=> myo-Inositol + Orthophosphate (R01187, EC 3.1.3.25). Catalysed by myo-inositol-1(or 4)-monophosphatase: 117853294; inositol-phosphate phosphatase / L-galactose 1-phosphate phosphatase: 117836191; inositol-phosphate phosphatase / L-galactose 1-phosphate phosphatase / histidinol-phosphatase: 117854542.
- N4-Acetylaminobutanal <=> 4-Acetamidobutanoate. N4-Acetylaminobutanal + NAD+ + H2O <=> 4-Acetamidobutanoate + NADH + H+ (R05050, EC 1.2.1.3). Catalysed by aldehyde dehydrogenase (NAD+): 117833433, 117836625, 117852750, 117863077, 117864406, 117865001; aldehyde dehydrogenase family 7 member A1: 117843352.
- 5-Hydroxy-L-tryptophan <=> Serotonin. 5-Hydroxy-L-tryptophan <=> Serotonin + CO2 (R02701, EC 4.1.1.28). Catalysed by aromatic-L-amino-acid/L-tryptophan decarboxylase: 117834374, 117845966, 117866385, 117866448.
- 3,4-Dihydroxy-L-phenylalanine <=> Dopamine. 3,4-Dihydroxy-L-phenylalanine <=> Dopamine + CO2 (R02080, EC 4.1.1.28). Catalysed by aromatic-L-amino-acid/L-tryptophan decarboxylase: 117834374, 117845966, 117866385, 117866448.
- Adenylyl sulfate <=> 3'-Phosphoadenylyl sulfate. ATP + Adenylyl sulfate <=> ADP + 3'-Phosphoadenylyl sulfate (R00509, EC 2.7.1.25). Catalysed by adenylylsulfate kinase: 117835904, 117845360, 117866352; 3'-phosphoadenosine 5'-phosphosulfate synthase: 117840214, 117862786.
- 2,5-Dioxopentanoate <=> 2-Oxoglutarate. 2,5-Dioxopentanoate + NADP+ + H2O <=> 2-Oxoglutarate + NADPH + H+ (R00264, EC 1.2.1.3). Catalysed by aldehyde dehydrogenase (NAD+): 117833433, 117836625, 117852750, 117863077, 117864406, 117865001.
- GMP <=> Guanosine. GMP + H2O <=> Guanosine + Orthophosphate (R01227, EC 3.1.3.5). Catalysed by 5'/3'-nucleotidase: 117846251, 117846278, 117854507.
- S-Adenosyl-L-methionine <=> 1-Aminocyclopropane-1-carboxylate. S-Adenosyl-L-methionine <=> 1-Aminocyclopropane-1-carboxylate + 5'-Methylthioadenosine (R00179, EC 4.4.1.14). Catalysed by 1-aminocyclopropane-1-carboxylate synthase 1/2/6: 117865806.
- L-Arogenate <=> L-Tyrosine. L-Arogenate + NADP+ <=> L-Tyrosine + CO2 + NADPH + H+ (R00733, EC 1.3.1.78). Catalysed by arogenate dehydrogenase (NADP+), plant: 117851355.
- alpha-D-Glucose 6-phosphate <=> D-Glucose 1-phosphate. D-Glucose 1-phosphate <=> alpha-D-Glucose 6-phosphate (R00959, EC 5.4.2.2). Catalysed by phosphoglucomutase: 117838068, 117838479.
- Phosphatidyl-N-methylethanolamine <=> Phosphatidyl-N-dimethylethanolamine. S-Adenosyl-L-methionine + Phosphatidyl-N-methylethanolamine <=> S-Adenosyl-L-homocysteine + Phosphatidyl-N-dimethylethanolamine (R03424, EC 2.1.1.71). Catalysed by phosphatidyl-N-methylethanolamine N-methyltransferase: 117861568.
- Phosphatidyl-N-dimethylethanolamine <=> Phosphatidylcholine. S-Adenosyl-L-methionine + Phosphatidyl-N-dimethylethanolamine <=> S-Adenosyl-L-homocysteine + Phosphatidylcholine (R01320, EC 2.1.1.71). Catalysed by phosphatidyl-N-methylethanolamine N-methyltransferase: 117861568.
- L-Glutamate 5-semialdehyde <=> L-Glutamate. L-Glutamate 5-semialdehyde + NADP+ + H2O <=> L-Glutamate + NADPH + H+ (R13148, EC 1.2.1.88). Catalysed by 1-pyrroline-5-carboxylate dehydrogenase: 117850331.
- UDP-glucuronate <=> UDP-D-xylose. UDP-glucuronate <=> UDP-D-xylose + CO2 (R01384, EC 4.1.1.35). Catalysed by UDP-glucuronate decarboxylase: 117840077, 117857110; UDP-apiose/xylose synthase: 117857715.
- O-Acetyl-L-serine + Hydrogen sulfide <=> L-Cysteine. O-Acetyl-L-serine + Hydrogen sulfide <=> L-Cysteine + Acetate (R00897, EC 2.5.1.47). Catalysed by cysteine synthase: 117851469; L-3-cyanoalanine synthase/ cysteine synthase: 117863762.
- Lactosylceramide <=> Globotriaosylceramide. UDP-D-galactose + Lactosylceramide <=> UDP + Globotriaosylceramide (R05960, EC 2.4.1.228). Catalysed by lactosylceramide 4-alpha-galactosyltransferase: 117863523.
- p-Coumaroyl-CoA <=> Isoliquiritigenin. p-Coumaroyl-CoA + 3 Malonyl-CoA + NADPH + H+ <=> Isoliquiritigenin + 4 CoA + 3 CO2 + NADP+ + H2O (R06568, EC 2.3.1.170). Catalysed by chalcone synthase: 117862883, 117863212, 117863578.
- Hexadecanoic acid <=> Palmitoyl-CoA. ATP + Hexadecanoic acid + CoA <=> AMP + Palmitoyl-CoA + Diphosphate (R01280, EC 6.2.1.3). Catalysed by long-chain-fatty-acid---CoA ligase: 117833039, 117834130, 117848778, 117854427, 117864044, 117865605.
- Ubiquinone + NADH + H+ => Ubiquinol + NAD+. Ubiquinone + NADH + H+ + 4 H+ <=> Ubiquinol + NAD+ + 4 H+ (R11945, EC 7.1.1.2). Catalysed by NADH-ubiquinone oxidoreductase chain 2: 117848589; NADH-ubiquinone oxidoreductase chain 6: 140221545; NADH dehydrogenase (ubiquinone) Fe-S protein 1: 117840733; NADH dehydrogenase (ubiquinone) Fe-S protein 7: 117847872; NADH dehydrogenase (ubiquinone) Fe-S protein 8: 117837290; NADH dehydrogenase (ubiquinone) flavoprotein 1: 117842645; NADH dehydrogenase (ubiquinone) flavoprotein 2: 117848078; NAD(P)H-quinone oxidoreductase subunit 1: ndhA (26047889); NAD(P)H-quinone oxidoreductase subunit 2: ndhB (26047867), ndhB (26047903); NAD(P)H-quinone oxidoreductase subunit 3: ndhC (26047822); NAD(P)H-quinone oxidoreductase subunit 4: ndhD (26047884); NAD(P)H-quinone oxidoreductase subunit 4L: ndhE (26047886); NAD(P)H-quinone oxidoreductase subunit 5: ndhF (26047880); NAD(P)H-quinone oxidoreductase subunit 6: ndhG (26047887); NAD(P)H-quinone oxidoreductase subunit H: ndhH (26047890); NAD(P)H-quinone oxidoreductase subunit I: ndhI (26047888); NAD(P)H-quinone oxidoreductase subunit J: ndhJ (26047820); NAD(P)H-quinone oxidoreductase subunit K: ndhK (26047821).
- D-Ribose 5-phosphate <=> 5-Phospho-alpha-D-ribose 1-diphosphate. ATP + D-Ribose 5-phosphate <=> AMP + 5-Phospho-alpha-D-ribose 1-diphosphate (R01049, EC 2.7.6.1). Catalysed by ribose-phosphate pyrophosphokinase: 117840500, 117853800.
- (Glc)3 (GlcNAc)2 (Man)9 (PP-Dol)1 + Protein asparagine <=> Dolichyl diphosphate + (Glc)3 (GlcNAc)2 (Man)9 (Asn)1. Protein asparagine + G00008 <=> Dolichyl diphosphate + G00009 (R05976, EC 2.4.99.18). Catalysed by dolichyl-diphosphooligosaccharide---protein glycosyltransferase: 117850355; dolichyl-diphosphooligosaccharide---protein glycosyltransferase subunit 2 (ribophorin II): 117855938; dolichyl-diphosphooligosaccharide---protein glycosyltransferase subunit DAD1/OST2: 117852104; dolichyl-diphosphooligosaccharide---protein glycosyltransferase subunit DDOST/WBP1: 117846588.
- ADP + Orthophosphate <=> ATP + H2O. ATP + H2O <=> ADP + Orthophosphate (R00086, EC 3.6.1.5). Catalysed by apyrase: 117840082, 117861250; apyrase: 117833785, 117833786, 117836692, 117845404, 117865831.
- Plastoquinol + Oxidized plastocyanin => Plastoquinone + Reduced plastocyanin. Plastoquinol + 2 Oxidized plastocyanin + 2 H+ <=> Plastoquinone + 2 Reduced plastocyanin + 4 H+ (R03817, EC 7.1.1.6). Catalysed by cytochrome b6-f complex iron-sulfur subunit: 117861978.
- Plastoquinone + H2O => Plastoquinol + Oxygen. 2 H2O + 2 Plastoquinone + 4 hn <=> Oxygen + 2 Plastoquinol (R09503, EC 1.10.3.9). Catalysed by photosystem II P680 reaction center D1 protein: psbA (26047845); photosystem II P680 reaction center D2 protein: psbD (26047786).
- Reduced plastocyanin + Oxidized ferredoxin => Oxidized plastocyanin + Reduced ferredoxin. Reduced plastocyanin + Oxidized ferredoxin + hn <=> Oxidized plastocyanin + Reduced ferredoxin (R09542, EC 1.97.1.12). Catalysed by photosystem I P700 chlorophyll a apoprotein A1: psaA (26047813); photosystem I P700 chlorophyll a apoprotein A2: psaB (26047812); photosystem I iron-sulfur center: psaC (26047885).
- D-Ribose 5-phosphate + D-Glyceraldehyde 3-phosphate + L-Glutamine <=> Pyridoxal phosphate. D-Ribose 5-phosphate + D-Glyceraldehyde 3-phosphate + L-Glutamine <=> Pyridoxal phosphate + L-Glutamate + 3 H2O + Orthophosphate (R10089, EC 4.3.3.6). Catalysed by pyridoxal 5'-phosphate synthase pdxS subunit: 117843457; pyridoxal 5'-phosphate synthase pdxT subunit: 117841423.
- L-Lysine <=> N6-(L-1,3-Dicarboxypropyl)-L-lysine. N6-(L-1,3-Dicarboxypropyl)-L-lysine + NADP+ + H2O <=> L-Lysine + 2-Oxoglutarate + NADPH + H+ (R00716, EC 1.5.1.8). Catalysed by alpha-aminoadipic semialdehyde synthase: 117840635.
- N6-(L-1,3-Dicarboxypropyl)-L-lysine <=> L-2-Aminoadipate 6-semialdehyde. N6-(L-1,3-Dicarboxypropyl)-L-lysine + NAD+ + H2O <=> L-Glutamate + L-2-Aminoadipate 6-semialdehyde + NADH + H+ (R02313, EC 1.5.1.9). Catalysed by alpha-aminoadipic semialdehyde synthase: 117840635.
- L-2-Aminoadipate 6-semialdehyde <=> L-2-Aminoadipate. L-2-Aminoadipate 6-semialdehyde + NAD+ + H2O <=> L-2-Aminoadipate + NADH + H+ (R03102, EC 1.2.1.31). Catalysed by aldehyde dehydrogenase family 7 member A1: 117843352.
- L-2-Aminoadipate 6-semialdehyde <=> L-2-Aminoadipate. L-2-Aminoadipate 6-semialdehyde + NADP+ + H2O <=> L-2-Aminoadipate + NADPH + H+ (R03103, EC 1.2.1.31). Catalysed by aldehyde dehydrogenase family 7 member A1: 117843352.
- 2-Oxoadipate <=> Glutaryl-CoA. 2-Oxoadipate + CoA + NAD+ <=> Glutaryl-CoA + CO2 + NADH + H+ (R01933, EC 1.2.1.-). Catalysed by dihydrolipoyl dehydrogenase: 117857382, 117858853, 117864127, 117864357; 2-oxoglutarate dehydrogenase E2 component (dihydrolipoamide succinyltransferase): 117865024.
- Malonyl-[acyl-carrier protein] + Hexadecanoyl-[acp] <=> 3-Oxostearoyl-[acp]. Hexadecanoyl-[acp] + Malonyl-[acyl-carrier protein] <=> 3-Oxostearoyl-[acp] + Acyl-carrier protein + CO2 (R07762, EC 2.3.1.179). Catalysed by 3-oxoacyl-[acyl-carrier-protein] synthase II: 117836113.
- 3-Oxostearoyl-[acp] <=> (3R)-3-Hydroxyoctadecanoyl-[acyl-carrier protein]. 3-Oxostearoyl-[acp] + NADPH + H+ <=> (3R)-3-Hydroxyoctadecanoyl-[acyl-carrier protein] + NADP+ (R07763, EC 1.1.1.100). Catalysed by 3-oxoacyl-[acyl-carrier protein] reductase: 117842856, 117849999.
- (3R)-3-Hydroxyoctadecanoyl-[acyl-carrier protein] <=> (2E)-Octadecenoyl-[acp]. (3R)-3-Hydroxyoctadecanoyl-[acyl-carrier protein] <=> (2E)-Octadecenoyl-[acp] + H2O (R07764, EC 2.3.1.-, 4.2.1.-). Catalysed by 3-hydroxyacyl-[acyl-carrier-protein] dehydratase: 117860266.
- (2E)-Octadecenoyl-[acp] <=> Octadecanoyl-[acyl-carrier protein]. (2E)-Octadecenoyl-[acp] + NADH + H+ <=> Octadecanoyl-[acyl-carrier protein] + NAD+ (R07765, EC 1.3.1.9). Catalysed by enoyl-[acyl-carrier protein] reductase I: 117862187.
- Octadecanoyl-[acyl-carrier protein] <=> Octadecanoic acid. Octadecanoyl-[acyl-carrier protein] + H2O <=> Acyl-carrier protein + Octadecanoic acid (R08163, EC 3.1.2.14). Catalysed by fatty acyl-ACP thioesterase A: 117845813.
- Hexadecanoic acid <=> Palmitoyl-CoA. Palmitoyl-CoA + H2O <=> CoA + Hexadecanoic acid (R01274, EC 3.1.2.2, 3.1.2.22). Catalysed by acyl-coenzyme A thioesterase 1/2/4: 117863992; palmitoyl-protein thioesterase: 117837293, 117837493.
- Retinol <=> Retinal. Retinol + NAD+ <=> Retinal + NADH + H+ (R02124, EC 1.1.1.1). Catalysed by alcohol dehydrogenase: 117835343, 117835986, 117863731; S-(hydroxymethyl)glutathione dehydrogenase / alcohol dehydrogenase: 117838037, 117838038, 117841547, 117842786, 117845477.
- Hexadecanoic acid <=> 16-Hydroxypalmitate. Hexadecanoic acid + [Reduced NADPH---hemoprotein reductase] + Oxygen <=> 16-Hydroxypalmitate + [Oxidized NADPH---hemoprotein reductase] + H2O (R09451, EC 1.14.14.80, 1.14.-.-). Catalysed by fatty acid omega-hydroxylase: 117835569, 117862540; long-chain fatty acid omega-monooxygenase: 117836208.
- Pantetheine 4'-phosphate <=> Dephospho-CoA. Dephospho-CoA + H2O <=> Pantetheine 4'-phosphate + AMP (R03036, EC 3.6.1.9). Catalysed by ectonucleotide pyrophosphatase/phosphodiesterase family member 1/3: 117856815.
- Hexadecenoyl-[acyl-carrier protein] <=> (9Z)-Hexadecenoic acid. Hexadecenoyl-[acyl-carrier protein] + H2O <=> Acyl-carrier protein + (9Z)-Hexadecenoic acid (R08162, EC 3.1.2.14). Catalysed by fatty acyl-ACP thioesterase A: 117845813.
- Acetyl-CoA <=> Malonyl-CoA. Malonyl-CoA <=> Acetyl-CoA + CO2 (R00233, EC 4.1.1.9). Catalysed by malonyl-CoA decarboxylase: 117844878.
- Malonyl-CoA <=> Very-long-chain 3-oxoacyl-CoA. Very-long-chain acyl-CoA + Malonyl-CoA <=> Very-long-chain 3-oxoacyl-CoA + CO2 + CoA (R10825, EC 2.3.1.199). Catalysed by 3-ketoacyl-CoA synthase: 117833476, 117835978, 117836150, 117836761, 117838445, 117839137, 117839167, 117839347, 117839554, 117841525, 117842258, 117842916, 117843198, 117847933, 117848679, 117849652, 117851272, 117851471, 117851865, 117851895, 117851943, 117855247, 117855378, 117855581, 117862752, 117864484, 117865046.
- Acetoacetyl-CoA <=> (S)-3-Hydroxybutanoyl-CoA. (S)-3-Hydroxybutanoyl-CoA + NADP+ <=> Acetoacetyl-CoA + NADPH + H+ (R01976, EC 1.1.1.157). Catalysed by 3-hydroxybutyryl-CoA dehydrogenase: 117857707.
- Episterol <=> 5,7,24(28)-Ergostatrienol. Episterol + 2 Ferrocytochrome b5 + Oxygen + 2 H+ <=> 5,7,24(28)-Ergostatrienol + 2 Ferricytochrome b5 + 2 H2O (R07505). Catalysed by Delta7-sterol 5-desaturase: 117857749.
- 24-Methylenecholesterol <=> 24-epi-Campesterol. 24-Methylenecholesterol + NADPH + H+ <=> 24-epi-Campesterol + NADP+ (R11096, EC 1.3.1.-). Catalysed by Delta24-sterol reductase: 117838443.
- Carnosine <=> beta-Alanyl-N(pi)-methyl-L-histidine. S-Adenosyl-L-methionine + Carnosine <=> S-Adenosyl-L-homocysteine + beta-Alanyl-N(pi)-methyl-L-histidine (R02144, EC 2.1.1.22). Catalysed by carnosine N-methyltransferase: 117847548.
- Methylmalonate <=> (R)-Methylmalonyl-CoA. Methylmalonate + CoA + ATP <=> (R)-Methylmalonyl-CoA + AMP + Diphosphate (R03383, EC 6.2.1.-). Catalysed by malonyl-CoA/methylmalonyl-CoA synthetase: 117855819.
- Propanoyl-CoA <=> 2-Methylacetoacetyl-CoA. Propanoyl-CoA + Acetyl-CoA <=> CoA + 2-Methylacetoacetyl-CoA (R00927, EC 2.3.1.16). Catalysed by acetyl-CoA acyltransferase 1: 117841576.
- Propanoyl-CoA <=> Enzyme N6-(S-propyldihydrolipoyl)lysine. Propanoyl-CoA + Enzyme N6-(dihydrolipoyl)lysine <=> CoA + Enzyme N6-(S-propyldihydrolipoyl)lysine (R10998, EC 2.3.1.168). Catalysed by 2-oxoisovalerate dehydrogenase E2 component (dihydrolipoyl transacylase): 117857825.
- 2,5-Dichloro-4-oxohex-2-enedioate <=> 2,5-Dichloro-carboxymethylenebut-2-en-4-olide. 2,5-Dichloro-carboxymethylenebut-2-en-4-olide + H2O <=> 2,5-Dichloro-4-oxohex-2-enedioate (R06835, EC 3.1.1.45). Catalysed by carboxymethylenebutenolidase: 117847155, 117857710.
- L-Glutamate <=> L-Glutamine. L-Glutamine + H2O <=> L-Glutamate + Ammonia (R00256, EC 6.3.5.5). Catalysed by carbamoyl-phosphate synthase large subunit: 117859016; carbamoyl-phosphate synthase small subunit: 117835130.
- 2-Oxoglutaramate <=> 2-Oxoglutarate. 2-Oxoglutaramate + H2O <=> 2-Oxoglutarate + Ammonia (R00269, EC 3.5.1.3). Catalysed by omega-amidase: 117838352, 117851775.
- 2-Oxoglutarate <=> L-Glutamate. 2 L-Glutamate + NAD+ <=> L-Glutamine + 2-Oxoglutarate + NADH + H+ (R00093, EC 1.4.1.14). Catalysed by glutamate synthase (NADH): 117857834.
- L-Glutamate <=> (S)-1-Pyrroline-5-carboxylate. (S)-1-Pyrroline-5-carboxylate + NAD+ + 2 H2O <=> L-Glutamate + NADH + H+ (R00707, EC 1.2.1.88). Catalysed by 1-pyrroline-5-carboxylate dehydrogenase: 117850331.
- 2-Oxoglutarate <=> L-Glutamate. L-Glutamate + NAD+ + H2O <=> 2-Oxoglutarate + Ammonia + NADH + H+ (R00243, EC 1.4.1.3). Catalysed by glutamate dehydrogenase (NAD(P)+): 117838564, 117864129.
- Glyoxylate <=> Glycolate. Glycolate + NADP+ <=> Glyoxylate + NADPH + H+ (R00465, EC 1.1.1.79). Catalysed by glyoxylate/succinic semialdehyde reductase: 117834632, 117856365.
- (4R)-4-Hydroxy-2-oxoglutarate <=> L-erythro-4-Hydroxyglutamate. L-erythro-4-Hydroxyglutamate + 2-Oxoglutarate <=> (4R)-4-Hydroxy-2-oxoglutarate + L-Glutamate (R05052, EC 2.6.1.1). Catalysed by aspartate aminotransferase, chloroplastic: 117841403; aspartate aminotransferase, cytoplasmic: 117856971; aspartate aminotransferase, mitochondrial: 117852372, 117853026.
- L-erythro-4-Hydroxyglutamate <=> L-1-Pyrroline-3-hydroxy-5-carboxylate. L-1-Pyrroline-3-hydroxy-5-carboxylate + NAD+ + 2 H2O <=> L-erythro-4-Hydroxyglutamate + NADH + H+ (R04444, EC 1.2.1.88). Catalysed by 1-pyrroline-5-carboxylate dehydrogenase: 117850331.
- L-erythro-4-Hydroxyglutamate <=> L-1-Pyrroline-3-hydroxy-5-carboxylate. L-1-Pyrroline-3-hydroxy-5-carboxylate + NADP+ + 2 H2O <=> L-erythro-4-Hydroxyglutamate + NADPH + H+ (R04445, EC 1.2.1.88). Catalysed by 1-pyrroline-5-carboxylate dehydrogenase: 117850331.
- L-erythro-4-Hydroxyglutamate <=> L-4-Hydroxyglutamate semialdehyde. L-erythro-4-Hydroxyglutamate + NADH + H+ <=> L-4-Hydroxyglutamate semialdehyde + NAD+ + H2O (R05051, EC 1.2.1.88). Catalysed by 1-pyrroline-5-carboxylate dehydrogenase: 117850331.
- L-Serine + Glyoxylate <=> Glycine + Hydroxypyruvate. L-Serine + Pyruvate <=> Hydroxypyruvate + L-Alanine (R00585, EC 2.6.1.51). Catalysed by alanine-glyoxylate transaminase / serine-glyoxylate transaminase / serine-pyruvate transaminase: 117862076.
- Pyridoxine <=> Pyridoxine phosphate. ATP + Pyridoxine <=> ADP + Pyridoxine phosphate (R01909, EC 2.7.1.35). Catalysed by pyridoxine kinase: 117848242.
- Hydrogen cyanide + L-Cysteine <=> 3-Cyano-L-alanine. L-Cysteine + Hydrogen cyanide <=> Hydrogen sulfide + 3-Cyano-L-alanine (R03524, EC 4.4.1.9). Catalysed by L-3-cyanoalanine synthase/ cysteine synthase: 117863762.
- Acetate <=> Acetyl adenylate. ATP + Acetate <=> Diphosphate + Acetyl adenylate (R00316, EC 6.2.1.1). Catalysed by acetyl-CoA synthetase: 117852595, 117863378; acetate/butyrate---CoA ligase: 117835972, 117835973.
- Acetyl adenylate <=> Acetyl-CoA. Acetyl adenylate + CoA <=> AMP + Acetyl-CoA (R00236, EC 6.2.1.1). Catalysed by acetyl-CoA synthetase: 117852595, 117863378; acetate/butyrate---CoA ligase: 117835972, 117835973.
- Acetaldehyde <=> Acetate. Acetaldehyde + NAD+ + H2O <=> Acetate + NADH + H+ (R00710, EC 1.2.1.3). Catalysed by aldehyde dehydrogenase (NAD+): 117833433, 117836625, 117852750, 117863077, 117864406, 117865001; aldehyde dehydrogenase family 7 member A1: 117843352.
- (R)-Lactate <=> Methylglyoxal. (R)-Lactate <=> Methylglyoxal + H2O (R09796, EC 4.2.1.130). Catalysed by D-lactate dehydratase: 117847941, 117866484.
- Pyruvate <=> (R)-Lactate. (R)-Lactate + 2 Ferricytochrome c <=> Pyruvate + 2 Ferrocytochrome c + 2 H+ (R00197, EC 1.1.2.4). Catalysed by D-lactate dehydrogenase (cytochrome): 117845014.
- Acetyl phosphate <=> Acetate. Acetyl phosphate + H2O <=> Acetate + Orthophosphate (R00317, EC 3.6.1.7). Catalysed by acylphosphatase: 117851648, 117853092.
- Pyruvate <=> Acetyl-CoA. Pyruvate + CoA + NAD+ <=> Acetyl-CoA + CO2 + NADH + H+ (R00209, EC 1.2.1.104). Catalysed by pyruvate dehydrogenase E1 component subunit alpha: 117837459, 117838845, 117851511; pyruvate dehydrogenase E1 component subunit beta: 117837105, 117842809, 117849562, 117861007; dihydrolipoyl dehydrogenase: 117857382, 117858853, 117864127, 117864357; pyruvate dehydrogenase E2 component (dihydrolipoyllysine-residue acetyltransferase): 117836234, 117842526, 117849160, 117861256, 117864327.
- Pyruvate <=> (S)-Lactate. (S)-Lactate + NAD+ <=> Pyruvate + NADH + H+ (R00703, EC 1.1.1.27). Catalysed by L-lactate dehydrogenase: 117849180, 117849186.
- Pyruvate <=> L-Cysteine. L-Cysteine + H2O <=> Hydrogen sulfide + Pyruvate + Ammonia (R00782, EC 4.4.1.13). Catalysed by cysteine-S-conjugate beta-lyase: 117852572.
- L-Cystine <=> Thiocysteine. L-Cystine + H2O <=> Pyruvate + Ammonia + Thiocysteine (R02408, EC 4.4.1.13). Catalysed by cysteine-S-conjugate beta-lyase: 117852572.
- L-Cysteate <=> 3-Sulfopyruvate. L-Cysteate + 2-Oxoglutarate <=> 3-Sulfopyruvate + L-Glutamate (R02433, EC 2.6.1.1). Catalysed by aspartate aminotransferase, chloroplastic: 117841403; aspartate aminotransferase, cytoplasmic: 117856971; aspartate aminotransferase, mitochondrial: 117852372, 117853026.
- D-Cysteine <=> Pyruvate. D-Cysteine + H2O <=> Hydrogen sulfide + Ammonia + Pyruvate (R01874, EC 4.4.1.15). Catalysed by D-cysteine desulfhydrase: 117839765.
- 3-Sulfinylpyruvate <=> 3-Sulfino-L-alanine. 3-Sulfino-L-alanine + 2-Oxoglutarate <=> 3-Sulfinylpyruvate + L-Glutamate (R02619, EC 2.6.1.1). Catalysed by aspartate aminotransferase, chloroplastic: 117841403; aspartate aminotransferase, cytoplasmic: 117856971; aspartate aminotransferase, mitochondrial: 117852372, 117853026.
- 3-Sulfino-L-alanine <=> Hypotaurine. 3-Sulfino-L-alanine <=> Hypotaurine + CO2 (R02466, EC 4.1.1.15). Catalysed by glutamate decarboxylase: 117836422, 117839734, 117861090, 117862746.
- Taurine <=> L-Cysteate. L-Cysteate <=> Taurine + CO2 (R01682, EC 4.1.1.15). Catalysed by glutamate decarboxylase: 117836422, 117839734, 117861090, 117862746.
- Hypotaurine <=> Taurine. Hypotaurine + NADPH + H+ + Oxygen <=> Taurine + NADP+ + H2O (R12959, EC 1.8.1.-). Catalysed by dimethylaniline monooxygenase (N-oxide forming) / hypotaurine monooxygenase: 117840057, 117843159, 117845513, 117862386.
- Mercaptopyruvate <=> L-Cysteine. L-Cysteine + 2-Oxoglutarate <=> Mercaptopyruvate + Glutamate (R00896, EC 2.6.1.1). Catalysed by aspartate aminotransferase, chloroplastic: 117841403; aspartate aminotransferase, cytoplasmic: 117856971; aspartate aminotransferase, mitochondrial: 117852372, 117853026.
- Phosphoenolpyruvate <=> Pyruvate. Nucleoside triphosphate + Pyruvate <=> NDP + Phosphoenolpyruvate (R02320, EC 2.7.1.40). Catalysed by pyruvate kinase: 117833155, 117833230, 117837875, 117839332, 117839579, 117841115, 117845487, 117847739, 117857585, 117864355.
- Oxaloacetate <=> L-Aspartate. L-Aspartate + H2O + Oxygen <=> Oxaloacetate + Ammonia + Hydrogen peroxide (R00357, EC 1.4.3.16). Catalysed by L-aspartate oxidase: 117865665.
- Glyoxylate <=> Glycolate. Glycolate + NAD+ <=> Glyoxylate + NADH + H+ (R00717, EC 1.1.1.29). Catalysed by glycerate dehydrogenase: 117837738.
- 2-Oxoglutarate <=> Succinyl-CoA. 2-Oxoglutarate + CoA + NAD+ <=> Succinyl-CoA + CO2 + NADH + H+ (R08549, EC 1.2.1.105). Catalysed by dihydrolipoyl dehydrogenase: 117857382, 117858853, 117864127, 117864357; 2-oxoglutarate dehydrogenase E2 component (dihydrolipoamide succinyltransferase): 117865024.
- trans,trans-Farnesyl diphosphate <=> Squalene. 2 trans,trans-Farnesyl diphosphate + NADPH + H+ <=> Squalene + 2 Diphosphate + NADP+ (R06223, EC 2.5.1.21). Catalysed by farnesyl-diphosphate farnesyltransferase: 117840988.
- Zymosterol <=> 5alpha-Cholesta-7,24-dien-3beta-ol (R04804, EC 5.3.3.5). Catalysed by cholestenol Delta-isomerase: 117858677.
- Desmosterol <=> Cholesterol. Cholesterol + NADP+ <=> Desmosterol + H+ + NADPH (R01457, EC 1.3.1.72). Catalysed by Delta24-sterol reductase: 117838443.
- 7-Dehydrodesmosterol <=> 7-Dehydrocholesterol. 7-Dehydrodesmosterol + NADPH + H+ <=> 7-Dehydrocholesterol + NADP+ (R07507, EC 1.3.1.72). Catalysed by Delta24-sterol reductase: 117838443.
- Lathosterol <=> 5alpha-Cholesta-7,24-dien-3beta-ol. Lathosterol + NADP+ <=> 5alpha-Cholesta-7,24-dien-3beta-ol + NADPH + H+ (R05703, EC 1.3.1.72). Catalysed by Delta24-sterol reductase: 117838443.
- 2-Methylpropanoyl-CoA <=> 2-Methylprop-2-enoyl-CoA. 2-Methylpropanoyl-CoA + Acceptor <=> 2-Methylprop-2-enoyl-CoA + Reduced acceptor (R02661, EC 1.3.8.7). Catalysed by acyl-CoA dehydrogenase: 117843674.
- 2-Methylprop-2-enoyl-CoA <=> (S)-3-Hydroxyisobutyryl-CoA. 2-Methylprop-2-enoyl-CoA + H2O <=> (S)-3-Hydroxyisobutyryl-CoA (R04224, EC 4.2.1.17). Catalysed by enoyl-CoA hydratase: 117836535.
- (S)-3-Hydroxyisobutyryl-CoA <=> (S)-3-Hydroxyisobutyrate. (S)-3-Hydroxyisobutyryl-CoA + H2O <=> CoA + (S)-3-Hydroxyisobutyrate (R05064, EC 3.1.2.4). Catalysed by 3-hydroxyisobutyryl-CoA hydrolase: 117852828.
- (S)-3-Hydroxyisobutyrate <=> (S)-Methylmalonate semialdehyde. (S)-3-Hydroxyisobutyrate + NAD+ <=> (S)-Methylmalonate semialdehyde + NADH + H+ (R05066, EC 1.1.1.31). Catalysed by 3-hydroxyisobutyrate dehydrogenase: 117857328; 3-hydroxyisobutyrate/3-hydroxypropionate dehydrogenase: 117852602.
- (S)-Methylmalonate semialdehyde <=> Propanoyl-CoA. (S)-Methylmalonate semialdehyde + CoA + NAD+ <=> Propanoyl-CoA + CO2 + NADH + H+ (R00935, EC 1.2.1.27). Catalysed by malonate-semialdehyde dehydrogenase (acetylating) / methylmalonate-semialdehyde dehydrogenase: 117844724.
- (S)-Methylmalonate semialdehyde <=> Methylmalonate. (S)-Methylmalonate semialdehyde + NAD+ + H2O <=> Methylmalonate + NADH + H+ (R03869, EC 1.2.1.3). Catalysed by aldehyde dehydrogenase (NAD+): 117833433, 117836625, 117852750, 117863077, 117864406, 117865001; aldehyde dehydrogenase family 7 member A1: 117843352.
- 2-Methylpropanoyl-CoA <=> [Dihydrolipoyllysine-residue (2-methylpropanoyl)transferase] S-(2-methylpropanoyl)dihydrolipoyllysine. 2-Methylpropanoyl-CoA + Enzyme N6-(dihydrolipoyl)lysine <=> CoA + [Dihydrolipoyllysine-residue (2-methylpropanoyl)transferase] S-(2-methylpropanoyl)dihydrolipoyllysine (R02662, EC 2.3.1.168). Catalysed by 2-oxoisovalerate dehydrogenase E2 component (dihydrolipoyl transacylase): 117857825.
- (9Z,12Z,15Z)-Octadecatrienoic acid <=> Phosphatidylcholine. Phosphatidylcholine + H2O <=> 1-Acyl-sn-glycero-3-phosphocholine + (9Z,12Z,15Z)-Octadecatrienoic acid (R07859, EC 3.1.1.4). Catalysed by secretory phospholipase A2: 117838818; TAG lipase / steryl ester hydrolase / phospholipase A2 / LPA acyltransferase: 117838060, 117855186.
- Phosphatidylcholine <=> Phosphatidate. Phosphatidylcholine + H2O <=> Phosphatidate + Choline (R01310, EC 3.1.4.4). Catalysed by phospholipase D1/2: 117834176, 117835950, 117837450, 117838732, 117839877, 117843879, 117844771, 117844841, 117845082, 117846916, 117848876, 117852524, 117856068, 117856133; phospholipase D3/4: 117852727.
- (9Z,12Z,15Z)-Octadecatrienoic acid <=> Phosphatidylcholine. Phosphatidylcholine + H2O <=> 2-Acyl-sn-glycero-3-phosphocholine + (9Z,12Z,15Z)-Octadecatrienoic acid (R07860, EC 3.1.1.32). Catalysed by phospholipase A1: 117864947, 117864948; phospholipase A1: 117844208, 117864286.
- Phenylpyruvate <=> 2-Hydroxyphenylacetate. Phenylpyruvate + Oxygen <=> 2-Hydroxyphenylacetate + CO2 (R01372, EC 1.13.11.27). Catalysed by 4-hydroxyphenylpyruvate dioxygenase: 117844874, 117844883.
- 2-Phenylacetamide <=> Phenylacetic acid. 2-Phenylacetamide + H2O <=> Phenylacetic acid + Ammonia (R02540, EC 3.5.1.4). Catalysed by amidase: 117835711, 117843642, 117856656.
- 3-Fumarylpyruvate <=> Fumarate + Pyruvate. 3-Fumarylpyruvate + H2O <=> Fumarate + Pyruvate (R01085, EC 3.7.1.5). Catalysed by acylpyruvate hydrolase: 117838333.
- L-Phenylalanine <=> Phenethylamine. L-Phenylalanine <=> Phenethylamine + CO2 (R00699, EC 4.1.1.28). Catalysed by aromatic-L-amino-acid/L-tryptophan decarboxylase: 117834374, 117845966, 117866385, 117866448.
- L-Tyrosine + 3,4-Dihydroxy-L-phenylalanine <=> Dopaquinone. 3,4-Dihydroxy-L-phenylalanine + L-Tyrosine + Oxygen <=> Dopaquinone + 3,4-Dihydroxy-L-phenylalanine + H2O (R02078, EC 1.10.3.1). Catalysed by polyphenol oxidase: 117856515, 117861508.
- Mandelonitrile <=> Hydrogen cyanide. Mandelonitrile <=> Hydrogen cyanide + Benzaldehyde (R01767, EC 4.1.2.10). Catalysed by (R)-mandelonitrile lyase: 117853312.
- Mandelonitrile <=> Prunasin. Prunasin + H2O <=> Mandelonitrile + D-Glucose (R02558, EC 3.2.1.21). Catalysed by beta-glucosidase: 117837566, 117845572, 117846211, 117859042; beta-glucosidase: 117840066, 117842025, 117846124, 117849170, 117855118; beta-glucosidase: 117846307, 117864423, 117864428, 117865832.
- Prunasin <=> Amygdalin. Prunasin + D-Glucose <=> Amygdalin + H2O (R02985, EC 3.2.1.21). Catalysed by beta-glucosidase: 117837566, 117845572, 117846211, 117859042; beta-glucosidase: 117840066, 117842025, 117846124, 117849170, 117855118; beta-glucosidase: 117846307, 117864423, 117864428, 117865832.
- Caffeate <=> Caffeoyl-CoA. ATP + Caffeate + CoA <=> AMP + Diphosphate + Caffeoyl-CoA (R01943, EC 6.2.1.12). Catalysed by 4-coumarate--CoA ligase: 117834046, 117834095, 117836629, 117836725, 117837370, 117837975, 117840763, 117840893, 117846890, 117850698, 117852348, 117858119, 117859793, 117859839, 117860009, 117865215.
- Caffeoyl-CoA <=> Eriodictyol chalcone. Caffeoyl-CoA + 3 Malonyl-CoA <=> Eriodictyol chalcone + 4 CoA + 3 CO2 (R07988, EC 2.3.1.74). Catalysed by chalcone synthase: 117862883, 117863212, 117863578.
- Eriodictyol <=> Taxifolin. Eriodictyol + 2-Oxoglutarate + Oxygen <=> Taxifolin + Succinate + CO2 (R03640, EC 1.14.11.9). Catalysed by naringenin 3-dioxygenase: 117847667.
- Taxifolin <=> Quercetin. Taxifolin + 2-Oxoglutarate + Oxygen <=> Quercetin + Succinate + CO2 + H2O (R02160, EC 1.14.20.6). Catalysed by flavonol synthase: 117842212.
